Cardiolipin Biosynthesis CL(12:0/14:1(11Z)/14:1(9Z)/24:1(11Z)) (SMP0005583, PW006381)

Organism: Saccharomyces cerevisiae
Category: Metabolite Pathway / Metabolic

Steps
1. Hydrogen Ion + Glycerone phosphate + NADPH => NADP + Glycerol 3-phosphate
2. (2E)-Hexadecenoyl-CoA + Glycerol 3-phosphate => Coenzyme A + 1-palmitoylglycerol 3-phosphate; catalysed by Glycerol-3-phosphate O-acyltransferase (GPT2, SCT1)
3. Palmityl-CoA + 1-palmitoylglycerol 3-phosphate => Coenzyme A + PA(12:0/14:1(11Z)); catalysed by oleoyl-CoA: lysophosphatidate acyltransferase (LOA1, ALE1, TGL4, SLC1, TGL5)
4. Transport: PA(12:0/14:1(11Z)) [Endoplasmic Reticulum] => PA(12:0/14:1(11Z)) [Mitochondrial Outer Membrane]; transporter: ERMES COMPLEX (MMM1, MDM12, MDM10, MDM34)
5. Transport: PA(12:0/14:1(11Z)) [Mitochondrial Outer Membrane] => PA(12:0/14:1(11Z)) [Inner Membrane]; transporter: Ups1/Mdm35p heterodimer (UPS1, MDM35)
6. PA(12:0/14:1(11Z)) + Cytidine triphosphate + Hydrogen Ion => CDP-DG(12:0/14:1(11Z)) + Pyrophosphate; catalysed by Phosphatidate cytidylyltransferase (CDS1, TAM41); EC 2.7.7.41
7. CDP-DG(12:0/14:1(11Z)) + Glycerol 3-phosphate => Cytidine monophosphate + PGP(16:0/16:0) + Hydrogen Ion; catalysed by CDP-diacylglycerol--glycerol-3-phosphate 3-phosphatidyltransferase (PGS1); EC 2.7.8.5
8. Water + PGP(16:0/16:0) => PG(16:0/16:0) + Phosphate; catalysed by Phosphatidylglycerophosphatase GEP4, mitochondrial (GEP4); EC 3.1.3.27
9. PG(16:0/16:0) + CDP-DG(14:1(9Z)/24:1(11Z)) => Cytidine monophosphate + CL(12:0/14:1(11Z)/14:1(9Z)/24:1(11Z)) + Hydrogen Ion; catalysed by Cardiolipin synthase (CMP-forming) (CRD1); EC 2.7.8.41
10. CL(12:0/14:1(11Z)/14:1(9Z)/24:1(11Z)) => CL(12:0/14:1(11Z)/14:1(9Z)/24:1(11Z)) (the change is not specified)
11. CL(12:0/14:1(11Z)/14:1(9Z)/24:1(11Z)) => 1-MLCL(0:0/16:0/16:0/16:0); catalysed by lipase Cldp1 (CENPK1137D_3078)
12. 1-MLCL(0:0/16:0/16:0/16:0) => 2-MLCL(16:0/16:0/16:0/0:0)
13. 2-MLCL(16:0/16:0/16:0/0:0) => 2-MLCL(16:0/16:0/16:0/0:0) (the change is not specified)
14. 2-MLCL(16:0/16:0/16:0/0:0) => CL(12:0/14:1(11Z)/14:1(9Z)/24:1(11Z)); catalysed by transacylase Taz1p (CENPK1137D_1833)

Proteins
Glycerol-3-phosphate O-acyltransferase 2 (GPT2, P36148); Glycerol-3-phosphate O-acyltransferase 1 (SCT1, P32784); acyl-CoA:lyso-phospholipid acyltransferase (ALE1, Q08548); Probable 1-acyl-sn-glycerol-3-phosphate acyltransferase (SLC1, P33333); Lipase 4 (TGL4, P36165); Lysophosphatidic acid:oleoyl-CoA acyltransferase 1 (LOA1, Q06508); Lipase 5 (TGL5, Q12043); CDP-diacylglycerol--glycerol-3-phosphate 3-phosphatidyltransferase (PGS1, P25578); Phosphatidate cytidylyltransferase, mitochondrial (TAM41, P53230); Phosphatidylglycerophosphatase GEP4, mitochondrial (GEP4, P38812); Protein UPS1, mitochondrial (UPS1, Q05776); Mitochondrial distribution and morphology protein 34 (MDM34, P53083); Phosphatidate cytidylyltransferase (CDS1, P38221); Mitochondrial distribution and morphology protein 35 (MDM35, O60200); Maintenance of mitochondrial morphology protein 1 (MMM1, P41800); Mitochondrial distribution and morphology protein 10 (MDM10, P18409); Mitochondrial distribution and morphology protein 12 (MDM12, Q92328); Cardiolipin synthase (CMP-forming) (CRD1, Q07560); lipase Cldp1 (CENPK1137D_3078, N1P9W4); transacylase Taz1p (CENPK1137D_1833, N1NWI7)

Metabolites
(2E)-Hexadecenoyl-CoA; 1-MLCL(0:0/16:0/16:0/16:0); 1-palmitoylglycerol 3-phosphate; 2-MLCL(16:0/16:0/16:0/0:0); CDP-DG(12:0/14:1(11Z)); CDP-DG(14:1(9Z)/24:1(11Z)); CL(12:0/14:1(11Z)/14:1(9Z)/24:1(11Z)); Coenzyme A; Cytidine monophosphate; Cytidine triphosphate; Glycerol 3-phosphate; Glycerone phosphate; Hydrogen Ion; NADP; NADPH; PA(12:0/14:1(11Z)); PG(16:0/16:0); PGP(16:0/16:0); Palmityl-CoA; Phosphate; Pyrophosphate; Water

Description
The biosynthesis of cardiolipin (CL) begins in the endoplasmic reticulum. Glycerone phosphate interacts with an NADPH resulting in the release of NADP and glycerol 3-phosphate. Glycerol 3-phosphate reacts with glycerol-3-phosphate O-acyltransferase resulting in the release of 1-acyl-sn-glycerol 3-phosphate (lysophosphatidic acid or LysoPA). The resulting compound reacts with an acyl-CoA via lysophosphatidate acyltransferase, resulting in the release of a phosphatidic acid (PA or 1,2-diacyl-sn-glycerol 3-phosphate). Phosphatidic acid is transported to the mitochondrial outer membrane. Once in, it gets transported into the mitochondrial inner membrane. The phosphatidic acid reacts with cytidine triphosphate through a phosphatidate cytidyltransferase resulting in the release of a CDP-diacylglycerol (CDP-DG). The resulting compound reacts with a glycerol 3-phosphate through a CDP-diacylglycerol-glycerol-3-phosphate 3-phosphatidyltransferase resulting in the release of cytidine monophosphate and phosphatidylglycerophosphate (PGP). PGP reacts with phosphatidylglycerophosphatase GEP4 resulting in the release of phosphatidylglycerol (PG). PG reacts with a CDP-DG through a cardiolipin synthase resulting in the release of CL and cytidine monophosphate. Cardiolipin remodelling begins with the removal of an acyl chain to form 1-monolysocardiolipin (1-MLCL) via the lipase Cld1p. This is followed by the enzyme Taz1p transferring an acyl chain from a phospholipid (e.g. phosphatidylcholine) to reform cardiolipin.

References
PMID 8196651, PMID 7961476, PMID 15210723, PMID 7476212, PMID 8789261, PMID 9169874, PMID 11544256, PMID 8196765, PMID 24374639, PMID 7608137, PMID 1332308, PMID 8972579, PMID 8203164